output (mishakula-group/BioEMMA_article): D-arabinose degradation V
Organism: an organism or community that the file does not name
27 reactions and 6 genes.

- NAD + Glycerol <=> H+ + NADH + D-Glyceraldehyde in the cytosol. Glycerol:NAD+ oxidoreductase (EC 1.1.1.1), encoded by GJPNBCKF_00207 or GJPNBCKF_01519 or GJPNBCKF_03512 or GJPNBCKF_03868. KEGG R01036; MetaNetX MNXR95709.
- NADP + Glycerol <=> H+ + NADPH + D-Glyceraldehyde in the cytosol. Glycerol:NADP+ oxidoreductase (EC 1.1.1.21, 1.1.1.139), encoded by GJPNBCKF_00207 or GJPNBCKF_03345 or GJPNBCKF_03512. KEGG R01041; MetaNetX MNXR95711.
- NADP + Xylitol <=> H+ + NADPH + Xylose in the cytosol. Xylitol:NADP+ oxidoreductase (EC 1.1.1.21, 1.1.1.139), encoded by GJPNBCKF_00207 or GJPNBCKF_03512. KEGG R01431; MetaNetX MNXR105261.
- ATP + D-Ribulose => H+ + ADP + D-Ribulose5-phosphate in the cytosol. ATP:D-ribulose 5-phosphotransferase (EC 2.7.1.16), encoded by GJPNBCKF_01561. KEGG R01526; MetaNetX MNXR103432.
- NAD + L-Lyxitol <=> H+ + NADH + L-Arabinose in the cytosol. L-Arabitol:NAD+ 1-oxidoreductase (EC 1.1.1.21, 1.1.1.139), encoded by GJPNBCKF_00207 or GJPNBCKF_03512. KEGG R01758; MetaNetX MNXR107157.
- NADP + L-Lyxitol <=> H+ + NADPH + L-Arabinose in the cytosol. L-Arabitol:NADP+ 1-oxidoreductase (EC 1.1.1.21, 1.1.1.139), encoded by GJPNBCKF_00207 or GJPNBCKF_03512. KEGG R01759; MetaNetX MNXR107158.
- NADP + Sorbitol <=> H+ + D-Glucose + NADPH in the cytosol. D-Glucitol:NADP+ 1-oxidoreductase (EC 1.1.1.21, 1.1.1.139), encoded by GJPNBCKF_00207 or GJPNBCKF_03512.
- NADP + 1,2-Propanediol <=> H+ + NADPH + Lactaldehyde in the cytosol. Propane-1,2-diol:NAD+ 1-oxidoreductase (EC 1.1.1.21, 1.1.1.139), encoded by GJPNBCKF_00207 or GJPNBCKF_03345 or GJPNBCKF_03512. KEGG R02259, R02577; MetaNetX MNXR107414.
- NAD + Lactaldehyde <=> H+ + NADH + 2-Oxopropanal in the cytosol. Lactaldehyde:NAD+ 1-oxidoreductase (EC 1.1.1.21, 1.1.1.139), encoded by GJPNBCKF_00207 or GJPNBCKF_03512. KEGG R02531, R10715; MetaNetX MNXR95715.
- NAD + D-Lactaldehyde <=> H+ + NADH + 2-Oxopropanal in the cytosol. (R)-Lactaldehyde:NAD+ oxidoreductase (EC 1.1.1.21, 1.1.1.139), encoded by GJPNBCKF_00207 or GJPNBCKF_03512. KEGG R02527; MetaNetX MNXR101008.
- NAD + L-Lactaldehyde <=> H+ + NADH + 2-Oxopropanal in the cytosol. Lactaldehyde:NAD+ 1-oxidoreductase (EC 1.1.1.21, 1.1.1.139), encoded by GJPNBCKF_00207 or GJPNBCKF_03512.
- NAD + Alditol <=> H+ + NADH + Aldose in the cytosol. Alditol:NAD+ 1-oxidoreductase (EC 1.1.1.21, 1.1.1.139), encoded by GJPNBCKF_00207 or GJPNBCKF_03512. KEGG R02819; MetaNetX MNXR107749.
- NADP + Alditol <=> H+ + NADPH + Aldose in the cytosol. Alditol:NADP+ 1-oxidoreductase (EC 1.1.1.21, 1.1.1.139), encoded by GJPNBCKF_00207 or GJPNBCKF_03512. KEGG R02820; MetaNetX MNXR107750.
- H+ + NADH + Galactose <=> NAD + Dulcose in the cytosol. galactitol:NAD+ 1-oxidoreductase (EC 1.1.1.21, 1.1.1.139), encoded by GJPNBCKF_00207 or GJPNBCKF_03512. KEGG R01093; MetaNetX MNXR106821.
- H+ + NADPH + Galactose <=> NADP + Dulcose in the cytosol. galactitol:NADP+ 1-oxidoreductase (EC 1.1.1.21, 1.1.1.139), encoded by GJPNBCKF_00207 or GJPNBCKF_03512. KEGG R01095; MetaNetX MNXR100003.
- H+ + NADH + beta D-Galactose <=> NAD + Dulcose in the cytosol. galactitol:NAD+ 1-oxidoreductase (EC 1.1.1.21, 1.1.1.139), encoded by GJPNBCKF_00207 or GJPNBCKF_03512.
- H+ + NADH + alpha-D-Galactose <=> NAD + Dulcose in the cytosol. galactitol:NAD+ 1-oxidoreductase (EC 1.1.1.21, 1.1.1.139), encoded by GJPNBCKF_00207 or GJPNBCKF_03512.
- H+ + NADPH + beta D-Galactose <=> NADP + Dulcose in the cytosol. galactitol:NADP+ 1-oxidoreductase (EC 1.1.1.21, 1.1.1.139), encoded by GJPNBCKF_00207 or GJPNBCKF_03512.
- H+ + NADPH + alpha-D-Galactose <=> NADP + Dulcose in the cytosol. galactitol:NADP+ 1-oxidoreductase (EC 1.1.1.21, 1.1.1.139), encoded by GJPNBCKF_00207 or GJPNBCKF_03512.
- NADP + Xylitol <=> H+ + NADPH + alpha-D-Xylose in the cytosol. xylitol:NADP+ oxidoreductase (EC 1.1.1.21, 1.1.1.139), encoded by GJPNBCKF_00207 or GJPNBCKF_03512.
- NADP + Xylitol <=> H+ + NADPH + beta-D-Xylose in the cytosol. xylitol:NADP+ oxidoreductase (EC 1.1.1.21, 1.1.1.139), encoded by GJPNBCKF_00207 or GJPNBCKF_03512.
- NAD + L-Lyxitol <=> H+ + NADH + beta-L-Arabinose in the cytosol. L-Arabitol:NAD+ 1-oxidoreductase (EC 1.1.1.21, 1.1.1.139), encoded by GJPNBCKF_00207 or GJPNBCKF_03512.
- NADP + L-Lyxitol <=> H+ + NADPH + beta-L-Arabinose in the cytosol. L-Arabitol:NADP+ 1-oxidoreductase (EC 1.1.1.21, 1.1.1.139), encoded by GJPNBCKF_00207 or GJPNBCKF_03512.
- NAD + L-Lyxitol <=> H+ + NADH + alpha-L-Arabinose in the cytosol. L-Arabitol:NAD+ 1-oxidoreductase (EC 1.1.1.21, 1.1.1.139), encoded by GJPNBCKF_00207 or GJPNBCKF_03512.
- NADP + L-Lyxitol <=> H+ + NADPH + alpha-L-Arabinose in the cytosol. L-Arabitol:NADP+ 1-oxidoreductase (EC 1.1.1.21, 1.1.1.139), encoded by GJPNBCKF_00207 or GJPNBCKF_03512.
- NADP + (2S)-propane-1,2-diol <=> H+ + NADPH + L-Lactaldehyde in the cytosol. Propane-1,2-diol:NAD+ 1-oxidoreductase (EC 1.1.1.21, 1.1.1.139), encoded by GJPNBCKF_00207 or GJPNBCKF_03345 or GJPNBCKF_03512.
- NADP + (R)-1,2-Propanediol <=> H+ + NADPH + D-Lactaldehyde in the cytosol. Propane-1,2-diol:NAD+ 1-oxidoreductase (EC 1.1.1.21, 1.1.1.139), encoded by GJPNBCKF_00207 or GJPNBCKF_03512.